One subsystem of SRR9221990.asm1 (Gibbons-Lab/2021_microbiome_course_data), a genome-scale metabolic model of an organism or community that the file does not name: 40 reactions and 16 genes.
The model file names no subsystems; reactions are grouped by the subsystem or pathway that their identifiers have in BiGG, VMH, KEGG or MetaCyc, so a group may be only a fragment of its pathway.

1. Adenylate kinase (Inorganic triphosphate), EC 2.7.4.3
   AMP + Inorganic triphosphate ⇌ ADP + Diphosphate  (cytosol)
   Genes: k141_158_33

2. Adenylate kinase (Inorganic triphosphate)
   AMP + Inorganic triphosphate ⇌ ADP + Diphosphate  (cytosol)
   Genes: k141_158_33

3. ADPribose diphosphatase
   ADPribose + H2O → AMP + Alpha-D-Ribose 5-phosphate + 2 H+  (cytosol)
   Genes: k141_118_92

4. NCAIR synthetase and NCAIR mutase
   5-amino-1-(5-phospho-D-ribosyl)imidazole + ATP + Bicarbonate → 5-amino-1-(5-phospho-D-ribosyl)imidazole-4-carboxylate + ADP + H+ + Phosphate  (cytosol)
   Genes: k141_62_28 and k141_62_29

5. Aspartate carbamoyltransferase
   L-Aspartate + Carbamoyl phosphate → N-Carbamoyl-L-aspartate + H+ + Phosphate  (cytosol)
   Genes: k141_256_32

6. DTTP cytidine 5'-phosphotransferase
   Cytidine + DTTP ⇌ CMP + DTDP + H+  (cytosol)
   Genes: k141_68_15

7. NAD kinase dTTP
   DTTP + NAD+ ⇌ DTDP + NADP+ + H+  (cytosol)
   Genes: k141_62_68

8. CMP deaminase, EC 3.5.4.12
   CMP + H2O + H+ → Ammonium + UMP  (cytosol)
   Genes: k141_118_65

9. CTP synthase  NH3, EC 6.3.4.2
   ATP + Ammonium + UTP → ADP + CTP + 2 H+ + Phosphate  (cytosol)
   Genes: k141_167_25

10. Cytidine kinase (ATP)
   ATP + Cytidine → ADP + CMP + H+  (cytosol)
   Genes: k141_68_15

11. Cytidine kinase (GTP)
   Cytidine + GTP → CMP + GDP + H+  (cytosol)
   Genes: k141_68_15

12. Cytidylate kinase (dCMP,dGTP)
   Cytidine + DGTP ⇌ CMP + DGDP + H+  (cytosol)
   Genes: k141_68_15

13. DATP cytidine 5'-phosphotransferase
   Cytidine + DATP → CMP + DADP + H+  (cytosol)
   Genes: k141_68_15

14. Deoxyadenosine kinase
   ATP + Deoxyadenosine → ADP + DAMP + H+  (cytosol)
   Genes: k141_62_30

15. DATP uridine 5'-phosphotransferase
   DATP + Uridine → DADP + UMP + H+  (cytosol)
   Genes: k141_68_15

16. DCTP cytidine 5'-phosphotransferase
   Cytidine + DCTP → CMP + DCDP + H+  (cytosol)
   Genes: k141_68_15

17. ATP deoxyguanosine 5'-phosphotransferase
   ATP + Deoxyguanosine → ADP + DGMP + H+  (cytosol)
   Genes: k141_62_30

18. DGTP uridine 5'-phosphotransferase
   DGTP + Uridine → DGDP + UMP + H+  (cytosol)
   Genes: k141_68_15

19. Dihydoorotic acid dehydrogenase NAD
   (S)-Dihydroorotate + NAD+ → H+ + NADH + Orotate  (cytosol)
   Genes: k141_256_36

20. Deoxyribokinase
   ATP + Deoxyribose → 2-Deoxy-D-ribose 5-phosphate + ADP + H+  (cytosol)
   Genes: k141_80_6

21. DTTP uridine 5'-phosphotransferase
   DTTP + Uridine → DTDP + UMP + H+  (cytosol)
   Genes: k141_68_15

22. DUTP cytidine 5'-phosphotransferase
   Cytidine + DUTP → CMP + DUDP + H+  (cytosol)
   Genes: k141_68_15

23. Deoxyuridine phosphorylase
   Deoxyuridine + Phosphate ⇌ 2-Deoxy-D-ribose 1-phosphate + Uracil  (cytosol)

24. DUTP uridine 5'-phosphotransferase
   DUTP + Uridine → DUDP + UMP + H+  (cytosol)
   Genes: k141_68_15

25. Glutamyl-tRNA synthetase
   ATP + L-Glutamate + TRNA (Glu) → AMP + L-Glutamyl-tRNA(Glu) + Diphosphate  (cytosol)
   Genes: k141_185_20

26. 5-Methylcytosine aminohydrolase, EC 3.5.4.1
   5-Methylcytosine + H2O + H+ → Ammonium + Thymine  (cytosol)
   Genes: k141_177_11

27. Nucleoside triphosphate pyrophosphorylase (ditp)
   DITP(4-) + H2O → DIMP C10H12N4O7P + Diphosphate + H+  (cytosol)
   Genes: k141_129_4

28. Nucleoside triphosphate pyrophosphorylase (xtp)
   H2O + XTP → Diphosphate + Xanthosine 5'-phosphate + H+  (cytosol)
   Genes: k141_129_4

29. Nucleoside triphosphate pyrophosphorylase (dgtp)
   DGTP + H2O → DGMP + Diphosphate + H+  (cytosol)
   Genes: k141_129_4

30. Nucleoside triphosphate pyrophosphorylase (gtp)
   GTP + H2O → GMP + Diphosphate + H+  (cytosol)
   Genes: k141_129_4

31. Nucleoside triphosphate pyrophosphorylase (utp)
   H2O + UTP → Diphosphate + UMP + H+  (cytosol)
   Genes: k141_129_4

32. Nucleoside triphosphate pyrophosphorylase (itp)
   H2O + ITP → IMP + Diphosphate + H+  (cytosol)
   Genes: k141_129_4

33. Purine-nucleoside phosphorylase (Inosine)
   Inosine + Phosphate ⇌ Hypoxanthine + Alpha-D-Ribose 1-phosphate  (cytosol)

34. UTP cytidine 5'-phosphotransferase
   Cytidine + UTP → CMP + UDP + H+  (cytosol)
   Genes: k141_68_15

35. DCTP uridine 5'-phosphotransferase
   DCTP + Uridine → DCDP + UMP + H+  (cytosol)
   Genes: k141_68_15

36. UTP uridine 5'-phosphotransferase
   Uridine + UTP → UDP + UMP + H+  (cytosol)
   Genes: k141_68_15

37. Uridine kinase (ATP:Uridine)
   ATP + Uridine → ADP + UMP + H+  (cytosol)
   Genes: k141_68_15

38. Uridine kinase (GTP:Uridine)
   GTP + Uridine → GDP + UMP + H+  (cytosol)
   Genes: k141_68_15

39. Uridine kinase (ITP:Uridine)
   ITP + Uridine → IDP + UMP + H+  (cytosol)
   Genes: k141_68_15

40. ITP cytidine 5'-phosphotransferase
   Cytidine + ITP → CMP + IDP + H+  (cytosol)
   Genes: k141_68_5

Genes: k141_158_33, k141_118_92, k141_62_28, k141_62_29, k141_256_32, k141_68_15, k141_118_65, k141_167_25, k141_62_30, k141_256_36, k141_80_6, k141_185_20, k141_177_11, k141_62_68, k141_129_4, k141_68_5

Subsystem: Nucleotide Metabolism